Valine, leucine and isoleucine degradation - Vibrio sp. D3
KEGG pathway vii00280
Organism: Vibrio sp. D3 (Prokaryotes > Bacteria > other Gammaproteobacteria > Vibrio)
The steps and any description are KEGG's general ones. This genome's genes are matched to them by orthology.
Only part of this genome's gene assignments is listed here.
Class: Metabolism > Amino acid metabolism

## Leucine degradation, leucine => acetoacetate + acetyl-CoA (module M00036, complete in this genome)
(1) L-Leucine <=> 4-Methyl-2-oxopentanoate. L-Leucine + 2-Oxoglutarate <=> 4-Methyl-2-oxopentanoate + L-Glutamate (R01090, EC 2.6.1.42). Catalysed by branched-chain amino acid aminotransferase: ilvE (ACHFJ9_23005).
(2) 4-Methyl-2-oxopentanoate + Enzyme N6-(lipoyl)lysine => [Dihydrolipoyllysine-residue (2-methylpropanoyl)transferase] S-(3-methylbutanoyl)dihydrolipoyllysine. 4-Methyl-2-oxopentanoate + Thiamin diphosphate <=> 3-Methyl-1-hydroxybutyl-ThPP + CO2 (R07601, EC 1.2.4.4). Catalysed by 2-oxoisovalerate dehydrogenase E1 component subunit alpha: pdhA (ACHFJ9_00235). Then: 3-Methyl-1-hydroxybutyl-ThPP + Enzyme N6-(lipoyl)lysine <=> [Dihydrolipoyllysine-residue (2-methylpropanoyl)transferase] S-(3-methylbutanoyl)dihydrolipoyllysine + Thiamin diphosphate (R07602, EC 1.2.4.4). Catalysed by 2-oxoisovalerate dehydrogenase E1 component subunit alpha: pdhA.
(3) [Dihydrolipoyllysine-residue (2-methylpropanoyl)transferase] S-(3-methylbutanoyl)dihydrolipoyllysine => 3-Methylbutanoyl-CoA + Enzyme N6-(dihydrolipoyl)lysine. Reaction R04097.
(4) Enzyme N6-(dihydrolipoyl)lysine => Enzyme N6-(lipoyl)lysine. Reaction R07618.
(5) From the product of step 3: 3-Methylbutanoyl-CoA => 3-Methylcrotonyl-CoA. Reaction R04095.
(6) 3-Methylcrotonyl-CoA => 3-Methylglutaconyl-CoA. ATP + 3-Methylcrotonyl-CoA + HCO3- <=> ADP + Orthophosphate + 3-Methylglutaconyl-CoA (R04138, EC 6.4.1.4). Catalysed by 3-methylcrotonyl-CoA carboxylase beta subunit: ACHFJ9_00030, ACHFJ9_02195.
(7) 3-Methylglutaconyl-CoA <=> (S)-3-Hydroxy-3-methylglutaryl-CoA. Reaction R02085.
(8) (S)-3-Hydroxy-3-methylglutaryl-CoA => Acetoacetate. Reaction R01360.

## Further reactions
* 3-Methyl-2-oxobutanoic acid + Thiamin diphosphate => 2-Methyl-1-hydroxypropyl-ThPP. 3-Methyl-2-oxobutanoic acid + Thiamin diphosphate <=> 2-Methyl-1-hydroxypropyl-ThPP + CO2 (R07599, EC 1.2.4.4). Catalysed by 2-oxoisovalerate dehydrogenase E1 component subunit alpha: pdhA.
* 2-Methyl-1-hydroxypropyl-ThPP + Enzyme N6-(lipoyl)lysine <=> [Dihydrolipoyllysine-residue (2-methylpropanoyl)transferase] S-(2-methylpropanoyl)dihydrolipoyllysine + Thiamin diphosphate (R07600, EC 1.2.4.4). Catalysed by 2-oxoisovalerate dehydrogenase E1 component subunit alpha: pdhA.
* (S)-3-Methyl-2-oxopentanoic acid + Thiamin diphosphate => 2-Methyl-1-hydroxybutyl-ThPP. (S)-3-Methyl-2-oxopentanoic acid + Thiamin diphosphate <=> 2-Methyl-1-hydroxybutyl-ThPP + CO2 (R07603, EC 1.2.4.4). Catalysed by 2-oxoisovalerate dehydrogenase E1 component subunit alpha: pdhA.
* Enzyme N6-(lipoyl)lysine + 2-Methyl-1-hydroxybutyl-ThPP => [Dihydrolipoyllysine-residue (2-methylpropanoyl)transferase] S-(2-methylbutanoyl)dihydrolipoyllysine + Thiamin diphosphate. 2-Methyl-1-hydroxybutyl-ThPP + Enzyme N6-(lipoyl)lysine <=> [Dihydrolipoyllysine-residue (2-methylpropanoyl)transferase] S-(2-methylbutanoyl)dihydrolipoyllysine + Thiamin diphosphate (R07604, EC 1.2.4.4). Catalysed by 2-oxoisovalerate dehydrogenase E1 component subunit alpha: pdhA.
* 2-Methylbut-2-enoyl-CoA => (2S,3S)-3-Hydroxy-2-methylbutanoyl-CoA. (2S,3S)-3-Hydroxy-2-methylbutanoyl-CoA <=> 2-Methylbut-2-enoyl-CoA + H2O (R04204, EC 4.2.1.17). Catalysed by 3-hydroxyacyl-CoA dehydrogenase / enoyl-CoA hydratase / 3-hydroxybutyryl-CoA epimerase: fadJ (ACHFJ9_18435); 3-hydroxyacyl-CoA dehydrogenase / enoyl-CoA hydratase / 3-hydroxybutyryl-CoA epimerase / enoyl-CoA isomerase: fadB (ACHFJ9_08140).
* (2S,3S)-3-Hydroxy-2-methylbutanoyl-CoA <=> 2-Methylacetoacetyl-CoA. (2S,3S)-3-Hydroxy-2-methylbutanoyl-CoA + NAD+ <=> 2-Methylacetoacetyl-CoA + NADH + H+ (R04203, EC 1.1.1.35). Catalysed by 3-hydroxyacyl-CoA dehydrogenase / enoyl-CoA hydratase / 3-hydroxybutyryl-CoA epimerase: fadJ; 3-hydroxyacyl-CoA dehydrogenase / enoyl-CoA hydratase / 3-hydroxybutyryl-CoA epimerase / enoyl-CoA isomerase: fadB.
* 2-Methylacetoacetyl-CoA => Propanoyl-CoA + Acetyl-CoA. Propanoyl-CoA + Acetyl-CoA <=> CoA + 2-Methylacetoacetyl-CoA (R00927, EC 2.3.1.16). Catalysed by acetyl-CoA acyltransferase: fadA (ACHFJ9_08135), fadI (ACHFJ9_18440).
* Acetyl-CoA <=> Acetoacetyl-CoA. 2 Acetyl-CoA <=> CoA + Acetoacetyl-CoA (R00238, EC 2.3.1.16, 2.3.1.9). Catalysed by acetyl-CoA C-acetyltransferase: ACHFJ9_02180; acetyl-CoA acyltransferase: fadA, fadI.
* 2-Methylprop-2-enoyl-CoA => (S)-3-Hydroxyisobutyryl-CoA. 2-Methylprop-2-enoyl-CoA + H2O <=> (S)-3-Hydroxyisobutyryl-CoA (R04224, EC 4.2.1.17). Catalysed by 3-hydroxyacyl-CoA dehydrogenase / enoyl-CoA hydratase / 3-hydroxybutyryl-CoA epimerase: fadJ; 3-hydroxyacyl-CoA dehydrogenase / enoyl-CoA hydratase / 3-hydroxybutyryl-CoA epimerase / enoyl-CoA isomerase: fadB.
* (S)-3-Hydroxyisobutyrate <=> (S)-Methylmalonate semialdehyde. (S)-3-Hydroxyisobutyrate + NAD+ <=> (S)-Methylmalonate semialdehyde + NADH + H+ (R05066, EC 1.1.1.31). Catalysed by 3-hydroxyisobutyrate dehydrogenase: mmsB (ACHFJ9_00070), mmsB (ACHFJ9_02155).
* 3-Methylcrotonyl-CoA <=> 3-Hydroxyisovaleryl-CoA. 3-Hydroxyisovaleryl-CoA <=> 3-Methylcrotonyl-CoA + H2O (R04137, EC 4.2.1.17). Catalysed by 3-hydroxyacyl-CoA dehydrogenase / enoyl-CoA hydratase / 3-hydroxybutyryl-CoA epimerase: fadJ; 3-hydroxyacyl-CoA dehydrogenase / enoyl-CoA hydratase / 3-hydroxybutyryl-CoA epimerase / enoyl-CoA isomerase: fadB.
* Acetoacetate => Acetoacetyl-CoA. ATP + Acetoacetate + CoA <=> AMP + Diphosphate + Acetoacetyl-CoA (R01357, EC 6.2.1.16). Catalysed by acetoacetyl-CoA synthetase: ACHFJ9_02370.
* L-Valine <=> 3-Methyl-2-oxobutanoic acid. L-Valine + 2-Oxoglutarate <=> 3-Methyl-2-oxobutanoic acid + L-Glutamate (R01214, EC 2.6.1.42). Catalysed by branched-chain amino acid aminotransferase: ilvE.
* L-Isoleucine <=> (S)-3-Methyl-2-oxopentanoic acid. L-Isoleucine + 2-Oxoglutarate <=> (S)-3-Methyl-2-oxopentanoic acid + L-Glutamate (R02199, EC 2.6.1.42). Catalysed by branched-chain amino acid aminotransferase: ilvE.

## Modules complete in this genome
* Leucine degradation, leucine => acetoacetate + acetyl-CoA (M00036)
